putrescine degradation IV in an organism or community that the file does not name
Subsystem of SRR22360816_bin.25 (ParkinsonLab/Chicken_microbiome), a genome-scale metabolic model of an organism or community that the file does not name. It holds 3 reactions and 2 genes.

reaction | equation | compartment | EC | gene rule | PMID
3-aminopropanal:NAD+ oxidoreductase | 2 H+ + NADH + beta-Alanine ⇌ H2O + NAD + 3-Aminopropanal | cytosol | 1.2.1.5 | k141_96311_4210_2717 | -
4-aminobutanal:NAD+ 1-oxidoreductase | H2O + NAD + 4-Aminobutanal → 2 H+ + NADH + GABA | cytosol | 1.2.1.3, 1.1.1.70 | k141_96311_4210_2717 | -
1-pyrroline dehydrogenase | 2 H2O + NAD + 1-Pyrroline → 2 H+ + NADH + GABA | cytosol | 1.2.1.19, 1.5.1.35 | k141_96311_4138_2714 | -

Genes: k141_96311_4210_2717, k141_96311_4138_2714